Pentose and glucuronate interconversions in Saccharomyces cerevisiae S288C
Subsystem of Model Exported from COBRA Toolbox (hongzhonglu/yeast_GEM_multi_omics_analysis), a genome-scale metabolic model of Saccharomyces cerevisiae S288C. It holds 6 reactions and 2 genes.

- H+ + L-arabinose + NADPH → L-arabinitol + NADP(+) in the cytoplasm. arabinose reductase, encoded by GRE3 [YHR104W].
- L-arabinitol + NAD → H+ + NADH + L-xylulose in the cytoplasm. L-arabinitol:NAD+ 4-oxidoreductase (L-xylulose-forming), no gene assigned.
- H+ + NADPH + L-xylulose ⇌ NADP(+) + xylitol in the cytoplasm. Xylitol:NADP+ 4-oxidoreductase (L-xylulose-forming), no gene assigned.
- D-xylose + H+ + NADPH → NADP(+) + xylitol in the cytoplasm. xylose reductase, encoded by GRE3 [YHR104W].
- NAD + D-arabinitol → D-xylulose + H+ + NADH in the cytoplasm. D-arabinitol:NAT 4-oxidoreductase, no gene assigned.
- ATP + D-xylulose → ADP + D-xylulose 5-phosphate + H+ in the cytoplasm. xylulokinase, encoded by XKS1 [YGR194C].

Genes: GRE3, XKS1